methylerythritol phosphate pathway I in an organism or community that the file does not name
Subsystem of GCA_000828055.2 (dienerlab/2026_strain_course), a genome-scale metabolic model of an organism or community that the file does not name. It holds 14 reactions and 10 genes.

reaction | equation | compartment | EC | gene rule | PMID
rxn03907_c0: CTP: 2-C-Methyl-D-erythritol 4-phosphate cytidylyltransferase | CTP + 2-C-methyl-D-erythritol4-phosphate <=> PPi + 4--cytidine5-diphospho-2-C-methyl-D-erythritol | cytosol | 2.7.7.60 | CP010523_2_987 | -
rxn03908_c0: ATP:4-(Cytidine 5'-diphospho)-2-C-methyl-D-erythritol 2-phosphotransferase | ATP + 4--cytidine5-diphospho-2-C-methyl-D-erythritol => H+ + ADP + 2-phospho-4--cytidine5-diphospho-2-C-methyl-D-erythritol | cytosol | 2.7.1.148 | CP010523_2_1958 | -
rxn03910_c0: 2-Phospho-4-(cytidine 5'-diphospho)-2-C-methyl-D-erythritol CMP-lyase (cyclizing) | 2-phospho-4--cytidine5-diphospho-2-C-methyl-D-erythritol => CMP + 2-C-methyl-D-erythritol2-4-cyclodiphosphate | cytosol | 4.6.1.12 | CP010523_2_988 | -
rxn05293_c0: 2C-methyl-D-erythritol 2,4 cyclodiphosphate dehydratase | H+ + NADH + 2-C-methyl-D-erythritol2-4-cyclodiphosphate => H2O + NAD + 1-Hydroxy-2-methyl-2-butenyl 4-diphosphate | cytosol | 1.17.7.3 | CP010523_2_1265 | -
rxn04113_c0: isopentenyl-diphosphate:NAD(P)+ oxidoreductase | H+ + NADPH + 1-Hydroxy-2-methyl-2-butenyl 4-diphosphate => H2O + NADP + Isopentenyldiphosphate | cytosol | 1.17.7.4 | CP010523_2_4357 | -
rxn00830_c0: Isopentenyl-diphosphate delta3-delta2-isomerase | Isopentenyldiphosphate <=> DMAPP | cytosol | 5.3.3.2 | CP010523_2_789 | -
rxn08352_c0: 1-hydroxy-2-methyl-2-(E)-butenyl 4-diphosphate reductase (dmpp) | H2O + NAD + DMAPP => H+ + NADH + 1-Hydroxy-2-methyl-2-butenyl 4-diphosphate | cytosol | 1.17.7.4 | CP010523_2_4357 | -
rxn04996_c0: dimethyallyl diphosphate:NADP+ oxidoreductase | H+ + NADPH + 1-Hydroxy-2-methyl-2-butenyl 4-diphosphate => H2O + NADP + DMAPP | cytosol | 1.17.7.4 | CP010523_2_4357 | -
rxn08756_c0: isopentenyl-diphosphate:NAD+ oxidoreductase | H+ + NADH + 1-Hydroxy-2-methyl-2-butenyl 4-diphosphate => H2O + NAD + Isopentenyldiphosphate | cytosol | 1.17.7.4 | CP010523_2_4357 | -
rxn26477_c0: (E)-4-hydroxy-3-methylbut-2-enyl-diphosphate synthase | 2 H+ + 2-C-methyl-D-erythritol2-4-cyclodiphosphate + 2 Reducedferredoxin => H2O + 1-Hydroxy-2-methyl-2-butenyl 4-diphosphate + 2 Oxidizedferredoxin | cytosol | 1.17.7.3 | CP010523_2_1265 | -
rxn03909_c0: 1-Deoxy-D-xylulose-5-phosphate pyruvate-lyase (carboxylating) | H+ + Pyruvate + Glyceraldehyde3-phosphate => CO2 + 1-deoxy-D-xylulose5-phosphate | cytosol | 2.2.1.7 | CP010523_2_4009 | -
rxn03958_c0: 1-Deoxy-D-xylulose-5-phosphate isomeroreductase | NADP + 2-C-methyl-D-erythritol4-phosphate <=> H+ + NADPH + 1-deoxy-D-xylulose5-phosphate | cytosol | 1.1.1.267 | CP010523_2_4187 | -
rxn11409_c0: dTDP-4-amino-4,6-dideoxy-D-glucose acetyltransferase | Acetyl-CoA + dTDP-4-amino-4,6-dideoxy-D-galactose => H+ + CoA + dTDP-4-acetamido-4,6-dideoxy-D-galactose | cytosol | 2.3.1.39 | CP010523_2_3286 or CP010523_2_4931 or CP010523_2_988 | -
rxn13773_c0: Isopentenyl phosphate isomerase | Isopentenyl phosphate <=> DMAP | cytosol | 5.3.3.2 | CP010523_2_789 | -

Genes: CP010523_2_789, CP010523_2_987, CP010523_2_1958, CP010523_2_4009, CP010523_2_988, CP010523_2_4187, CP010523_2_4357, CP010523_2_1265, CP010523_2_3286, CP010523_2_4931